1196162.3 (emmamglass/PATHGENN): Metabolism of xenobiotics by cytochrome P450
Organism: Listeria monocytogenes serotype 4b str. 10-0809
21 reactions and 4 genes.
The model file names no subsystems; reactions are grouped by the subsystem or pathway that their identifiers have in BiGG, VMH, KEGG or MetaCyc, so a group may be only a fragment of its pathway.
Gene identifiers with a prefix, such as btw:BF38_4662, appear to be sequence matches in KEGG and can belong to other species.

1. Trichloroethanol:NAD+ oxidoreductase, EC 1.1.1.1
   Chloral hydrate + NADH + H+ <=> Trichloroethanol + H2O + NAD  (cytosol)
   Genes: btw:BF38_4662 or reh:H16_B1699

2. 1,2-Dihydronaphthalene-1,2-diol dehydrogenase, EC 1.3.1.20
   1,2-Dihydronaphthalene-1,2-diol + NADP => 1,2-Naphthalenediol + NADPH + H+  (cytosol)
   Genes: ppeo:ABE82_04575

3. glutathione-S-transferase, EC 2.5.1.18
   2,3-Epoxyaflatoxin B1 + GSH <=> Aflatoxin B1exo-8,9-epoxide-GSH  (cytosol)
   Genes: sar:SAR0971

4. 1,1-Dichloroethylene-Epoxide:Glutathione S-(Chloroepoxyethyl)Transferase [2-(S-Glutathionyl)Acetyl-Chloride-Forming], EC 2.5.1.18
   2,2-Dichlorooxirane + GSH <=> 2-(S-Glutathionyl)acetyl chloride + Cl- + H+  (cytosol)
   Genes: sar:SAR0971

5. Trichloroethene:Glutathione S-(1,2-Dichlorovinyl)Transferase, EC 2.5.1.18
   TCE + GSH <=> DCVG + H+ + Cl-  (cytosol)
   Genes: sar:SAR0971

6. 2-(S-Glutathionyl)Acetyl-Chloride:Glutathione 2-(S-Glutathionyl)Acetyltransferase, EC 2.5.1.18
   GSH + 2-(S-Glutathionyl)acetyl chloride <=> 2-(S-Glutathionyl)acetyl glutathione + H+ + Cl-  (cytosol)
   Genes: sar:SAR0971

7. Chloroacetyl-Chloride:Glutathione S-Chloroacetyltransferase, EC 2.5.1.18
   Chloroacetyl chloride + GSH <=> S-(2-Chloroacetyl)glutathione + H+ + Cl-  (cytosol)
   Genes: sar:SAR0971

8. 1-Nitro-5-Hydroxy-6-Glutathionyl-5,6-Dihydronaphthalene Glutathione-Lyase (Epoxide-Forming), EC 2.5.1.18
   1-Nitronaphthalene-5,6-oxide + GSH <=> 1-Nitro-5-hydroxy-6-glutathionyl-5,6-dihydronaphthalene  (cytosol)
   Genes: sar:SAR0971

9. 1-Nitro-7-Hydroxy-8-Glutathionyl-7,8-Dihydronaphthalene Glutathione-Lyase (Epoxide-Forming), EC 2.5.1.18
   1-Nitronaphthalene-7,8-oxide + GSH <=> 1-Nitro-7-hydroxy-8-glutathionyl-7,8-dihydronaphthalene  (cytosol)
   Genes: sar:SAR0971

10. 2,3-Dihydro-2-S-Glutathionyl-3-Hydroxy Bromobenzene Glutathione-Lyase (Epoxide-Forming), EC 2.5.1.18
   Bromobenzene-2,3-oxide + GSH <=> 2,3-Dihydro-2-S-glutathionyl-3-hydroxy bromobenzene  (cytosol)
   Genes: sar:SAR0971

11. 7,8-dihydro-7-hydroxy-8-S-glutathionyl-benzo[a]pyrene hydrolase, EC 2.5.1.18
   Benzo[a]pyrene-cis-7,8-dihydrodiol + GSH <=> 7,8-Dihydro-7-hydroxy-8-S-glutathionyl-benzo[a]pyrene + H2O  (cytosol)
   Genes: sar:SAR0971

12. (1S)-Hydroxy-(2S)-Glutathionyl-1,2-Dihydronaphthalene Glutathione-Lyase (Epoxide-Forming), EC 2.5.1.18
   (1S,2R)-Naphthalene epoxide + GSH <=> (1S)-Hydroxy-(2S)-glutathionyl-1,2-dihydronaphthalene  (cytosol)
   Genes: sar:SAR0971

13. S-(2,2-Dichloro-1-Hydroxy)Ethyl-Glutathione 2,2-Dichloroacetaldehyde-Lyase (Glutathione-Forming), EC 2.5.1.18
   2,2-Dichloroacetaldehyde + GSH <=> S-(2,2-Dichloro-1-hydroxy)ethyl glutathione  (cytosol)
   Genes: sar:SAR0971

14. 4,5-Dihydro-4-Hydroxy-5-S-Glutathionyl-Benzo[A]Pyrene Glutathione-Lyase (Epoxide-Forming), EC 2.5.1.18
   Benzo[a]pyrene-4,5-oxide + GSH <=> 4,5-Dihydro-4-hydroxy-5-S-glutathionyl-benzo[a]pyrene  (cytosol)
   Genes: sar:SAR0971

15. 2-Bromoacetaldehyde:Glutathione S-(Formylmethyl)Transferase, EC 2.5.1.18
   2-Bromoacetaldehyde + GSH <=> HBr + S-(Formylmethyl)glutathione + H+  (cytosol)
   Genes: sar:SAR0971

16. 1,2-Dibromoethane:Glutathione Ethylenetransferase, EC 2.5.1.18
   1,2-Dibromoethane + GSH <=> Glutathione episulfonium ion + H+ + 2 HBr  (cytosol)
   Genes: sar:SAR0971

17. (1R)-Glutathionyl-(2R)-Hydroxy-1,2-Dihydronaphthalene Glutathione-Lyase (Epoxide-Forming), EC 2.5.1.18
   GSH + (1S,2R)-Naphthalene epoxide <=> (1R)-Glutathionyl-(2R)-hydroxy-1,2-dihydronaphthalene  (cytosol)
   Genes: sar:SAR0971

18. 3,4-Dihydro-3-Hydroxy-4-S-Glutathionyl Bromobenzene Glutathione-Lyase (Epoxide-Forming), EC 2.5.1.18
   Bromobenzene-3,4-oxide + GSH <=> 3,4-Dihydro-3-hydroxy-4-S-glutathionyl bromobenzene  (cytosol)
   Genes: sar:SAR0971

19. 1-Nitro-5-Glutathionyl-6-Hydroxy-5,6-Dihydronaphthalene Glutathione-Lyase (Epoxide-Forming), EC 2.5.1.18
   GSH + 1-Nitronaphthalene-5,6-oxide <=> 1-Nitro-5-glutathionyl-6-hydroxy-5,6-dihydronaphthalene  (cytosol)
   Genes: sar:SAR0971

20. (1R)-Hydroxy-(2R)-Glutathionyl-1,2-Dihydronaphthalene Glutathione-Lyase (Epoxide-Forming), EC 2.5.1.18
   (1R,2S)-Naphthalene epoxide + GSH <=> (1R)-Hydroxy-(2R)-glutathionyl-1,2-dihydronaphthalene  (cytosol)
   Genes: sar:SAR0971

21. 1-Nitro-7-Glutathionyl-8-Hydroxy-7,8-Dihydronaphthalene Glutathione-Lyase (Epoxide-Forming), EC 2.5.1.18
   GSH + 1-Nitronaphthalene-7,8-oxide <=> 1-Nitro-7-glutathionyl-8-hydroxy-7,8-dihydronaphthalene  (cytosol)
   Genes: sar:SAR0971

Genes: btw:BF38_4662, reh:H16_B1699, ppeo:ABE82_04575, sar:SAR0971